Glyoxylate and dicarboxylate metabolism in Streptococcus agalactiae MRI Z1 012
Subsystem of AGORA2 Streptococcus agalactiae MRI Z1 012, a genome-scale metabolic model of Streptococcus agalactiae MRI Z1 012, version 2.01. It holds 5 reactions and 6 genes.

1. Glycoaldehyde:CO2 ligase (GCALDL), EC 4.1.1.40
   CO2 + glycolaldehyde -> H+ + 3-hydroxypyruvate  (cytosol)
   Genes: SAG0139_RS121140 or QOR44_RS02390
   MetaNetX MNXR3013

2. hydroxypyruvate isomerase (HPYRI), EC 5.3.1.22
   3-hydroxypyruvate <-> 2-Hydroxy-3-oxopropanoate  (cytosol)
   Genes: lacA or WP_000686152.1
   MetaNetX MNXR3014

3. Glyoxylate Oxidase (GLXO1)
   glyoxylate + H2O + NAD+ -> 2 H+ + NADH + oxalate(2-)  (cytosol)
   Genes: WP_000323650.1
   MetaNetX MNXR100304

4. Glycolate dehydrogenase (NAD) (GLYCLTDx), EC 1.1.1.26
   glyoxylate + H+ + NADH -> glycolate + NAD+  (cytosol)
   Genes: (SAG0139_RS119845 and SAG0139_RS119845) or SAG0139_RS119845
   MetaNetX MNXR2759

5. Glycolate Dehydrogenase (NADP) (GLYCLTDy), EC 1.1.1.79
   glyoxylate + H+ + NADPH -> glycolate + NADP+  (cytosol)
   Genes: SAG0139_RS119845 and SAG0139_RS119845
   Rhea 10995; KEGG R00465; MetaNetX MNXR100332